One subsystem of EMBL GEMs Cupriavidus metallidurans CH34, a genome-scale metabolic model of Cupriavidus metallidurans CH34: 8 reactions and 5 genes.
The model file names no subsystems; reactions are grouped by the subsystem or pathway that their identifiers have in BiGG, VMH, KEGG or MetaCyc, so a group may be only a fragment of its pathway.

1. Aldehyde dehydrogenase  propanal  NAD
   H2O + Nicotinamide adenine dinucleotide + Propanal -> 2 H+ + Nicotinamide adenine dinucleotide - reduced + Propionate (n-C3:0)  (cytosol)
   Genes: WP_011519281.1

2. Aldehyde dehydrogenase  aminoacetaldehyde  NAD
   H2O + Nicotinamide adenine dinucleotide + Aminoacetaldehyde -> Glycine + H+ + Nicotinamide adenine dinucleotide - reduced  (cytosol)
   Genes: WP_011519281.1

3. Aldehyde dehydrogenase  hexanal  NAD, EC 1.2.1.3, 1.2.1.36, 1.2.1.48
   H2O + Nicotinamide adenine dinucleotide + Hexanal -> 2 H+ + Hexanoate (n-C6:0) + Nicotinamide adenine dinucleotide - reduced  (cytosol)
   Genes: WP_011519281.1

4. FORAMD, EC 3.5.1.49
   H2O + Formamide -> Formate + Ammonium  (cytosol)
   Genes: WP_011515365.1

5. Galactarate dehydratase, EC 4.2.1.42
   D Galactarate -> H2O + 5 Dehydro 4 deoxy D glucarate  (cytosol)
   Genes: WP_008651306.1

6. 5 dehydro 4 deoxyglucarate aldolase, EC 4.1.2.20
   5 Dehydro 4 deoxy D glucarate -> Pyruvate + 2 Hydroxy 3 oxopropanoate  (cytosol)

7. 2 hydroxy 3 oxopropionate reductase  NAD, EC 1.1.1, 1.1.1.60
   (R)-Glycerate + Nicotinamide adenine dinucleotide <-> H+ + Nicotinamide adenine dinucleotide - reduced + 2 Hydroxy 3 oxopropanoate  (cytosol)
   Genes: WP_011518927.1

8. Glucarate dehydratase, EC 4.2.1.40
   D-Glucarate -> H2O + 5 Dehydro 4 deoxy D glucarate  (cytosol)
   Genes: WP_011515662.1

Subsystem: Carbohydrates and related molecules